A KEGG organism pathway
Organism: Mycolicibacterium phocaicum (Prokaryotes > Bacteria > Actinomycetota > Mycolicibacterium) (part 1 of 3)
Genes are placed on KEGG's reference pathway by orthology. The organism may not use every step.

## Reaction sequence 1
Step 1: Pyruvate <=> (S)-2-Acetolactate. (S)-2-Acetolactate + CO2 <=> 2 Pyruvate (R00226, EC 2.2.1.6). Catalysed by acetolactate synthase I/II/III large subunit: ilvB_1 (MPHO_14260), ilvB_2 (MPHO_15610), MPHO_48970; acetolactate synthase I/III small subunit: ilvH (MPHO_15600).
Step 2: (S)-2-Acetolactate <=> 3-Hydroxy-3-methyl-2-oxobutanoic acid (R05071, EC 1.1.1.86). Catalysed by ketol-acid reductoisomerase: ilvC (MPHO_15590).
Step 3: 3-Hydroxy-3-methyl-2-oxobutanoic acid <=> (R)-2,3-Dihydroxy-3-methylbutanoate. (R)-2,3-Dihydroxy-3-methylbutanoate + NADP+ <=> 3-Hydroxy-3-methyl-2-oxobutanoic acid + NADPH + H+ (R04440, EC 1.1.1.86). Catalysed by ketol-acid reductoisomerase: ilvC.
  Alternative to steps 2-3: (S)-2-Acetolactate => (R)-2,3-Dihydroxy-3-methylbutanoate. (R)-2,3-Dihydroxy-3-methylbutanoate + NADP+ <=> (S)-2-Acetolactate + NADPH + H+ (R04439, EC 1.1.1.86). Catalysed by ketol-acid reductoisomerase: ilvC.
Step 4: (R)-2,3-Dihydroxy-3-methylbutanoate <=> 3-Methyl-2-oxobutanoic acid. (R)-2,3-Dihydroxy-3-methylbutanoate <=> 3-Methyl-2-oxobutanoic acid + H2O (R04441, EC 4.2.1.9). Catalysed by dihydroxy-acid dehydratase: ilvD (MPHO_34710).
Step 5: 3-Methyl-2-oxobutanoic acid <=> L-Valine. L-Valine + 2-Oxoglutarate <=> 3-Methyl-2-oxobutanoic acid + L-Glutamate (R01214, EC 2.6.1.42). Catalysed by branched-chain amino acid aminotransferase: ilvE (MPHO_17740).
Step 6: New starting compound: 2-Oxobutanoate <=> (S)-2-Aceto-2-hydroxybutanoate. Pyruvate + 2-Oxobutanoate <=> (S)-2-Aceto-2-hydroxybutanoate + CO2 (R08648, EC 2.2.1.6). Catalysed by acetolactate synthase I/II/III large subunit: ilvB_1, ilvB_2, MPHO_48970; acetolactate synthase I/III small subunit: ilvH.
Step 7: (S)-2-Aceto-2-hydroxybutanoate <=> (R)-3-Hydroxy-3-methyl-2-oxopentanoate (R05069, EC 1.1.1.86). Catalysed by ketol-acid reductoisomerase: ilvC.
Step 8: (R)-3-Hydroxy-3-methyl-2-oxopentanoate <=> (R)-2,3-Dihydroxy-3-methylpentanoate. (R)-2,3-Dihydroxy-3-methylpentanoate + NADP+ <=> (R)-3-Hydroxy-3-methyl-2-oxopentanoate + NADPH + H+ (R05068, EC 1.1.1.86). Catalysed by ketol-acid reductoisomerase: ilvC.
Step 9: (R)-2,3-Dihydroxy-3-methylpentanoate <=> (S)-3-Methyl-2-oxopentanoic acid. (R)-2,3-Dihydroxy-3-methylpentanoate <=> (S)-3-Methyl-2-oxopentanoic acid + H2O (R05070, EC 4.2.1.9). Catalysed by dihydroxy-acid dehydratase: ilvD.
Step 10: (S)-3-Methyl-2-oxopentanoic acid <=> L-Isoleucine. L-Isoleucine + 2-Oxoglutarate <=> (S)-3-Methyl-2-oxopentanoic acid + L-Glutamate (R02199, EC 2.6.1.42). Catalysed by branched-chain amino acid aminotransferase: ilvE.

## Reaction sequence 2
Step 1: 5-Phospho-alpha-D-ribose 1-diphosphate <=> 1-(5-Phospho-D-ribosyl)-ATP. 1-(5-Phospho-D-ribosyl)-ATP + Diphosphate <=> ATP + 5-Phospho-alpha-D-ribose 1-diphosphate (R01071, EC 2.4.2.17). Catalysed by ATP phosphoribosyltransferase: hisG (MPHO_16520).
Step 2: 1-(5-Phospho-D-ribosyl)-ATP <=> Phosphoribosyl-AMP. 1-(5-Phospho-D-ribosyl)-ATP + H2O <=> Phosphoribosyl-AMP + Diphosphate (R04035, EC 3.6.1.31). Catalysed by phosphoribosyl-ATP pyrophosphohydrolase: MPHO_16530.
Step 3: Phosphoribosyl-AMP <=> 5-(5-Phospho-D-ribosylaminoformimino)-1-(5-phosphoribosyl)-imidazole-4-carboxamide. Phosphoribosyl-AMP + H2O <=> 5-(5-Phospho-D-ribosylaminoformimino)-1-(5-phosphoribosyl)-imidazole-4-carboxamide (R04037, EC 3.5.4.19). Catalysed by phosphoribosyl-AMP cyclohydrolase: hisI (MPHO_02660).
Step 4: 5-(5-Phospho-D-ribosylaminoformimino)-1-(5-phosphoribosyl)-imidazole-4-carboxamide <=> N-(5'-Phospho-D-1'-ribulosylformimino)-5-amino-1-(5''-phospho-D-ribosyl)-4-imidazolecarboxamide (R04640, EC 5.3.1.16). Catalysed by phosphoribosyl isomerase A: priA_1 (MPHO_02630).
Step 5: N-(5'-Phospho-D-1'-ribulosylformimino)-5-amino-1-(5''-phospho-D-ribosyl)-4-imidazolecarboxamide <=> D-erythro-1-(Imidazol-4-yl)glycerol 3-phosphate. N-(5'-Phospho-D-1'-ribulosylformimino)-5-amino-1-(5''-phospho-D-ribosyl)-4-imidazolecarboxamide + L-Glutamine <=> D-erythro-1-(Imidazol-4-yl)glycerol 3-phosphate + 1-(5'-Phosphoribosyl)-5-amino-4-imidazolecarboxamide + L-Glutamate (R04558, EC 4.3.2.10). Catalysed by imidazole glycerol-phosphate synthase subunit HisF: hisF (MPHO_02650); imidazole glycerol-phosphate synthase subunit HisH: hisH (MPHO_02620).
Step 6: D-erythro-1-(Imidazol-4-yl)glycerol 3-phosphate <=> 3-(Imidazol-4-yl)-2-oxopropyl phosphate. D-erythro-1-(Imidazol-4-yl)glycerol 3-phosphate <=> 3-(Imidazol-4-yl)-2-oxopropyl phosphate + H2O (R03457, EC 4.2.1.19). Catalysed by imidazoleglycerol-phosphate dehydratase: hisB (MPHO_02610).
Step 7: 3-(Imidazol-4-yl)-2-oxopropyl phosphate <=> L-Histidinol phosphate. L-Histidinol phosphate + 2-Oxoglutarate <=> 3-(Imidazol-4-yl)-2-oxopropyl phosphate + L-Glutamate (R03243, EC 2.6.1.9). Catalysed by histidinol-phosphate aminotransferase: hisC (MPHO_02600), MPHO_18270, pat (MPHO_40140), MPHO_49000.
Step 8: L-Histidinol phosphate <=> L-Histidinol. L-Histidinol phosphate + H2O <=> L-Histidinol + Orthophosphate (R03013, EC 3.1.3.15). Catalysed by histidinol-phosphatase: MPHO_56730.
Step 9: L-Histidinol <=> L-Histidinal. L-Histidinol + NAD+ <=> L-Histidinal + NADH + H+ (R03012, EC 1.1.1.23). Catalysed by histidinol dehydrogenase: hisD (MPHO_02590).
Step 10: L-Histidinal <=> L-Histidine. L-Histidinal + H2O + NAD+ <=> L-Histidine + NADH + H+ (R01163, EC 1.1.1.23). Catalysed by histidinol dehydrogenase: hisD.

## Reaction sequence 3
Step 1: L-Glutamyl-tRNA(Glu) <=> (S)-4-Amino-5-oxopentanoate. L-Glutamyl-tRNA(Glu) + NADPH + H+ <=> (S)-4-Amino-5-oxopentanoate + tRNA(Glu) + NADP+ (R04109, EC 1.2.1.70). Catalysed by glutamyl-tRNA reductase: hemA (MPHO_46650).
Step 2: (S)-4-Amino-5-oxopentanoate <=> 5-Aminolevulinate. 5-Aminolevulinate <=> (S)-4-Amino-5-oxopentanoate (R02272, EC 5.4.3.8). Catalysed by glutamate-1-semialdehyde 2,1-aminomutase: hemL (MPHO_46830).
Step 3: 5-Aminolevulinate <=> Porphobilinogen. 2 5-Aminolevulinate <=> Porphobilinogen + 2 H2O (R00036, EC 4.2.1.24). Catalysed by porphobilinogen synthase: hemB (MPHO_46680).
Step 4: Porphobilinogen <=> Hydroxymethylbilane. 4 Porphobilinogen + H2O <=> Hydroxymethylbilane + 4 Ammonia (R00084, EC 2.5.1.61). Catalysed by hydroxymethylbilane synthase: hemC (MPHO_46660).
Step 5: Hydroxymethylbilane <=> Uroporphyrinogen III. Hydroxymethylbilane <=> Uroporphyrinogen III + H2O (R03165, EC 4.2.1.75). Catalysed by uroporphyrinogen-III synthase: MPHO_33290; uroporphyrinogen III methyltransferase / synthase: hemD (MPHO_46670).
Step 6: Uroporphyrinogen III <=> Precorrin 2. 2 S-Adenosyl-L-methionine + Uroporphyrinogen III <=> 2 S-Adenosyl-L-homocysteine + Precorrin 2 (R03194, EC 2.1.1.107). Catalysed by uroporphyrin-III C-methyltransferase / precorrin-2 dehydrogenase / sirohydrochlorin ferrochelatase: cobA (MPHO_13570); uroporphyrinogen III methyltransferase / synthase: hemD.
Step 7: Precorrin 2 <=> Sirohydrochlorin. Precorrin 2 + NAD+ <=> Sirohydrochlorin + NADH + H+ (R03947, EC 1.3.1.76). Catalysed by uroporphyrin-III C-methyltransferase / precorrin-2 dehydrogenase / sirohydrochlorin ferrochelatase: cobA.
Step 8: Sirohydrochlorin <=> Siroheme. Siroheme + 2 H+ <=> Fe2+ + Sirohydrochlorin (R02864, EC 4.99.1.4). Catalysed by uroporphyrin-III C-methyltransferase / precorrin-2 dehydrogenase / sirohydrochlorin ferrochelatase: cobA.

## Reaction sequence 4
Step 1: Phosphoenolpyruvate + D-Erythrose 4-phosphate <=> 2-Dehydro-3-deoxy-D-arabino-heptonate 7-phosphate. Phosphoenolpyruvate + D-Erythrose 4-phosphate + H2O <=> 2-Dehydro-3-deoxy-D-arabino-heptonate 7-phosphate + Orthophosphate (R01826, EC 2.5.1.54). Catalysed by 3-deoxy-7-phosphoheptulonate synthase: aroG (MPHO_17280).
Step 2: 2-Dehydro-3-deoxy-D-arabino-heptonate 7-phosphate <=> 3-Dehydroquinate. 2-Dehydro-3-deoxy-D-arabino-heptonate 7-phosphate <=> 3-Dehydroquinate + Orthophosphate (R03083, EC 4.2.3.4). Catalysed by 3-dehydroquinate synthase: aroB (MPHO_10370).
Step 3: 3-Dehydroquinate <=> 3-Dehydroshikimate. 3-Dehydroquinate <=> 3-Dehydroshikimate + H2O (R03084, EC 4.2.1.10). Catalysed by 3-dehydroquinate dehydratase II: aroQ (MPHO_54880).
Step 4: 3-Dehydroshikimate <=> Shikimate. Shikimate + NADP+ <=> 3-Dehydroshikimate + NADPH + H+ (R02413, EC 1.1.1.25). Catalysed by shikimate dehydrogenase: MPHO_27570.
Step 5: Shikimate <=> Shikimate 3-phosphate. ATP + Shikimate <=> ADP + Shikimate 3-phosphate (R02412, EC 2.7.1.71). Catalysed by shikimate kinase: aroK_1 (MPHO_10380).
Step 6: Shikimate 3-phosphate <=> 5-O-(1-Carboxyvinyl)-3-phosphoshikimate. Phosphoenolpyruvate + Shikimate 3-phosphate <=> Orthophosphate + 5-O-(1-Carboxyvinyl)-3-phosphoshikimate (R03460, EC 2.5.1.19). Catalysed by 3-phosphoshikimate 1-carboxyvinyltransferase: aroA (MPHO_54720).
Step 7: 5-O-(1-Carboxyvinyl)-3-phosphoshikimate <=> Chorismate. 5-O-(1-Carboxyvinyl)-3-phosphoshikimate <=> Chorismate + Orthophosphate (R01714, EC 4.2.3.5). Catalysed by chorismate synthase: aroC (MPHO_10390).

## Reaction sequence 5
Step 1: L-Aspartate <=> 4-Phospho-L-aspartate. ATP + L-Aspartate <=> ADP + 4-Phospho-L-aspartate (R00480, EC 2.7.2.4). Catalysed by aspartate kinase: ask (MPHO_41440).
Step 2: 4-Phospho-L-aspartate <=> L-Aspartate 4-semialdehyde. L-Aspartate 4-semialdehyde + Orthophosphate + NADP+ <=> 4-Phospho-L-aspartate + NADPH + H+ (R02291, EC 1.2.1.11). Catalysed by aspartate-semialdehyde dehydrogenase: asd (MPHO_41450).
Step 3: L-Aspartate 4-semialdehyde <=> L-Homoserine. L-Homoserine + NAD+ <=> L-Aspartate 4-semialdehyde + NADH + H+ (R01773, EC 1.1.1.3). Catalysed by homoserine dehydrogenase: MPHO_23210. Alternatively: L-Homoserine + NADP+ <=> L-Aspartate 4-semialdehyde + NADPH + H+ (R01775, EC 1.1.1.3). Catalysed by homoserine dehydrogenase: MPHO_23210.
Step 4: L-Homoserine <=> O-Phospho-L-homoserine. ATP + L-Homoserine <=> ADP + O-Phospho-L-homoserine (R01771, EC 2.7.1.39). Catalysed by homoserine kinase: thrB (MPHO_23190).
Step 5: O-Phospho-L-homoserine <=> L-Threonine. O-Phospho-L-homoserine + H2O <=> L-Threonine + Orthophosphate (R01466, EC 4.2.3.1). Catalysed by threonine synthase: thrC_1 (MPHO_01090), thrC_2 (MPHO_23200).

## Reaction sequence 6
Step 1: L-Valine <=> 3-Methyl-2-oxobutanoic acid. Reaction R01214 (ilvE), as in step 5 of reaction sequence 1.
Step 2: 3-Methyl-2-oxobutanoic acid <=> 2-Dehydropantoate. 5,10-Methylenetetrahydrofolate + 3-Methyl-2-oxobutanoic acid + H2O <=> Tetrahydrofolate + 2-Dehydropantoate (R01226, EC 2.1.2.11). Catalysed by 3-methyl-2-oxobutanoate hydroxymethyltransferase: panB (MPHO_18030).
Step 3: 2-Dehydropantoate <=> (R)-Pantoate. (R)-Pantoate + NADP+ <=> 2-Dehydropantoate + NADPH + H+ (R02472, EC 1.1.1.169). Catalysed by 2-dehydropantoate 2-reductase: MPHO_10610.
Step 4: New starting compound: L-Aspartate <=> beta-Alanine. L-Aspartate <=> beta-Alanine + CO2 (R00489, EC 4.1.1.11, 4.1.1.15). Catalysed by aspartate 1-decarboxylase: panD (MPHO_42610); glutamate decarboxylase: MPHO_49950.
Step 5: (R)-Pantoate + beta-Alanine <=> Pantothenate. ATP + (R)-Pantoate + beta-Alanine <=> AMP + Diphosphate + Pantothenate (R02473, EC 6.3.2.1). Catalysed by pantoate--beta-alanine ligase: panC (MPHO_42600).

## Reaction sequence 7
Step 1: 3-Methyl-2-oxobutanoic acid + Acetyl-CoA <=> alpha-Isopropylmalate. alpha-Isopropylmalate + CoA <=> Acetyl-CoA + 3-Methyl-2-oxobutanoic acid + H2O (R01213, EC 2.3.3.13). Catalysed by 2-isopropylmalate synthase: leuA_1 (MPHO_02800), leuA_2 (MPHO_41410).
Step 2: alpha-Isopropylmalate <=> (2R,3S)-3-Isopropylmalate. alpha-Isopropylmalate <=> 2-Isopropylmaleate + H2O (R03968, EC 4.2.1.33). Catalysed by 3-isopropylmalate/(R)-2-methylmalate dehydratase large subunit: leuC (MPHO_15140); 3-isopropylmalate/(R)-2-methylmalate dehydratase small subunit: leuD (MPHO_15130). Then: (2R,3S)-3-Isopropylmalate <=> 2-Isopropylmaleate + H2O (R04001, EC 4.2.1.33). Catalysed by 3-isopropylmalate/(R)-2-methylmalate dehydratase large subunit: leuC; 3-isopropylmalate/(R)-2-methylmalate dehydratase small subunit: leuD.
Step 3: (2R,3S)-3-Isopropylmalate => 4-Methyl-2-oxopentanoate. (2R,3S)-3-Isopropylmalate + NAD+ <=> (2S)-2-Isopropyl-3-oxosuccinate + NADH + H+ (R04426, EC 1.1.1.85). Catalysed by 3-isopropylmalate dehydrogenase: leuB (MPHO_15540). Then: 4-Methyl-2-oxopentanoate + CO2 <=> (2S)-2-Isopropyl-3-oxosuccinate (R01652). Non-enzymatic.

## Reaction sequence 8
Step 1: D-Glucose 1-phosphate <=> dTDP-glucose. dTTP + D-Glucose 1-phosphate <=> Diphosphate + dTDP-glucose (R02328, EC 2.7.7.24). Catalysed by glucose-1-phosphate thymidylyltransferase: MPHO_33440.
Step 2: dTDP-glucose <=> dTDP-4-oxo-6-deoxy-D-glucose. dTDP-glucose <=> dTDP-4-oxo-6-deoxy-D-glucose + H2O (R06513, EC 4.2.1.46). Catalysed by dTDP-glucose 4,6-dehydratase: MPHO_33430.
Step 3: dTDP-4-oxo-6-deoxy-D-glucose <=> dTDP-4-dehydro-beta-L-rhamnose (R06514, EC 5.1.3.13). Catalysed by dTDP-4-dehydrorhamnose 3,5-epimerase/reductase: MPHO_33420.
Step 4: dTDP-4-dehydro-beta-L-rhamnose <=> dTDP-L-rhamnose. dTDP-L-rhamnose + NADP+ <=> dTDP-4-dehydro-beta-L-rhamnose + NADPH + H+ (R02777, EC 1.1.1.133). Catalysed by dTDP-4-dehydrorhamnose 3,5-epimerase/reductase: MPHO_33420.

## Reaction sequence 9
Step 1: L-Glutamate + L-Cysteine => gamma-L-Glutamyl-L-cysteine. ATP + L-Glutamate + L-Cysteine <=> ADP + Orthophosphate + gamma-L-Glutamyl-L-cysteine (R00894, EC 6.3.2.2). Catalysed by glutamate---cysteine ligase: egtA (MPHO_41560).
Step 2: New starting compound: L-Histidine => Hercynine. L-Histidine + 3 S-Adenosyl-L-methionine + H+ <=> Hercynine + 3 S-Adenosyl-L-homocysteine (R01169, EC 2.1.1.44). Catalysed by L-histidine Nalpha-methyltransferase: egtD (MPHO_41590).
Step 3: gamma-L-Glutamyl-L-cysteine + Hercynine => gamma-L-Glutamyl-S-(hercyn-2-yl)-L-cysteine S-oxide. Hercynine + gamma-L-Glutamyl-L-cysteine + Oxygen <=> gamma-L-Glutamyl-S-(hercyn-2-yl)-L-cysteine S-oxide + H2O (R11013, EC 1.14.99.50). Catalysed by gamma-glutamyl hercynylcysteine S-oxide synthase: egtB (MPHO_41570).
Step 4: gamma-L-Glutamyl-S-(hercyn-2-yl)-L-cysteine S-oxide => S-(Hercyn-2-yl)-L-cysteine S-oxide. gamma-L-Glutamyl-S-(hercyn-2-yl)-L-cysteine S-oxide + H2O <=> S-(Hercyn-2-yl)-L-cysteine S-oxide + L-Glutamate (R11021, EC 3.5.1.118). Catalysed by gamma-glutamyl hercynylcysteine S-oxide hydrolase: egtC (MPHO_41580).
Step 5: S-(Hercyn-2-yl)-L-cysteine S-oxide => Ergothioneine. S-(Hercyn-2-yl)-L-cysteine S-oxide + Reduced acceptor <=> Ergothioneine + Pyruvate + Ammonia + Acceptor (R11023, EC 4.4.1.36). Catalysed by hercynylcysteine S-oxide lyase: egtE (MPHO_41600).

## Reaction sequence 10
Step 1: L-Serine <=> O-Acetyl-L-serine. L-Serine + Acetyl-CoA <=> O-Acetyl-L-serine + CoA (R00586, EC 2.3.1.30). Catalysed by serine O-acetyltransferase: MPHO_19950.
Step 2: O-Acetyl-L-serine + Hydrogen sulfide <=> L-Cysteine. O-Acetyl-L-serine + Hydrogen sulfide <=> L-Cysteine + Acetate (R00897, EC 2.5.1.47). Catalysed by cysteine synthase: MPHO_19940, MPHO_41720.

## Reaction sequence 11 (genes listed for only part of it)
Step 1: L-Glutamate <=> L-Glutamyl-tRNA(Glu). tRNA(Glu) + L-Glutamate + ATP <=> L-Glutamyl-tRNA(Glu) + Diphosphate + AMP (R05578, EC 6.1.1.17). Catalysed by glutamyl-tRNA synthetase: gltX_1 (MPHO_15180), gltX_2 (MPHO_40890).
Step 2: L-Glutamyl-tRNA(Glu) <=> (S)-4-Amino-5-oxopentanoate. Reaction R04109 (hemA), as in step 1 of reaction sequence 3.
Step 3: (S)-4-Amino-5-oxopentanoate <=> 5-Aminolevulinate. Reaction R02272 (hemL), as in step 2 of reaction sequence 3.
Step 4: 5-Aminolevulinate <=> Porphobilinogen. Reaction R00036 (hemB), as in step 3 of reaction sequence 3.
Step 5: Porphobilinogen <=> Hydroxymethylbilane. Reaction R00084 (hemC), as in step 4 of reaction sequence 3.
Step 6: Hydroxymethylbilane <=> Uroporphyrinogen III. Reaction R03165 (MPHO_33290, hemD), as in step 5 of reaction sequence 3.
Step 7: Uroporphyrinogen III <=> Coproporphyrinogen III. Uroporphyrinogen III <=> Coproporphyrinogen III + 4 CO2 (R03197, EC 4.1.1.37). Catalysed by uroporphyrinogen decarboxylase: hemE (MPHO_11880).
Step 8: Coproporphyrinogen III <=> Protoporphyrinogen IX. Reaction R03220 or R06895. No gene is listed for this step.
Step 9: Protoporphyrinogen IX <=> Protoporphyrin. Protoporphyrinogen IX + 3 Oxygen <=> Protoporphyrin + 3 Hydrogen peroxide (R03222, EC 1.3.3.4). Catalysed by protoporphyrinogen/coproporphyrinogen III oxidase: hemG (MPHO_11870).
Step 10: Protoporphyrin <=> Heme. Protoporphyrin + Fe2+ <=> Heme + 2 H+ (R00310, EC 4.98.1.1). Catalysed by protoporphyrin/coproporphyrin ferrochelatase: hemH (MPHO_09110).

## Reaction sequence 12 (genes listed for only part of it)
Step 1: GTP <=> 2,5-Diamino-6-(5-phospho-D-ribosylamino)pyrimidin-4(3H)-one. GTP + 4 H2O <=> Formate + 2,5-Diamino-6-(5-phospho-D-ribosylamino)pyrimidin-4(3H)-one + 2 Orthophosphate (R00425, EC 3.5.4.25). Catalysed by 3,4-dihydroxy 2-butanone 4-phosphate synthase / GTP cyclohydrolase II: ribAB (MPHO_09830).
Step 2: 2,5-Diamino-6-(5-phospho-D-ribosylamino)pyrimidin-4(3H)-one <=> 5-Amino-6-(5'-phosphoribosylamino)uracil. 2,5-Diamino-6-(5-phospho-D-ribosylamino)pyrimidin-4(3H)-one + H2O <=> 5-Amino-6-(5'-phosphoribosylamino)uracil + Ammonia (R03459, EC 3.5.4.26). Catalysed by diaminohydroxyphosphoribosylaminopyrimidine deaminase / 5-amino-6-(5-phosphoribosylamino)uracil reductase: ribD (MPHO_09890).
Step 3: 5-Amino-6-(5'-phosphoribosylamino)uracil <=> 5-Amino-6-(5'-phospho-D-ribitylamino)uracil. 5-Amino-6-(5'-phospho-D-ribitylamino)uracil + NADP+ <=> 5-Amino-6-(5'-phosphoribosylamino)uracil + NADPH + H+ (R03458, EC 1.1.1.193). Catalysed by diaminohydroxyphosphoribosylaminopyrimidine deaminase / 5-amino-6-(5-phosphoribosylamino)uracil reductase: ribD.
Step 4: 5-Amino-6-(5'-phospho-D-ribitylamino)uracil <=> 5-Amino-6-(1-D-ribitylamino)uracil. Reaction R07280. No gene is listed for this step.
Step 5: New starting compound: D-Ribulose 5-phosphate <=> L-3,4-Dihydroxybutan-2-one 4-phosphate. D-Ribulose 5-phosphate <=> L-3,4-Dihydroxybutan-2-one 4-phosphate + Formate (R07281, EC 4.1.99.12). Catalysed by 3,4-dihydroxy 2-butanone 4-phosphate synthase / GTP cyclohydrolase II: ribAB.
Step 6: 5-Amino-6-(1-D-ribitylamino)uracil + L-3,4-Dihydroxybutan-2-one 4-phosphate <=> 6,7-Dimethyl-8-(D-ribityl)lumazine. 5-Amino-6-(1-D-ribitylamino)uracil + L-3,4-Dihydroxybutan-2-one 4-phosphate <=> 6,7-Dimethyl-8-(D-ribityl)lumazine + 2 H2O + Orthophosphate (R04457, EC 2.5.1.78). Catalysed by 6,7-dimethyl-8-ribityllumazine synthase: ribE_1 (MPHO_09820).
Step 7: 6,7-Dimethyl-8-(D-ribityl)lumazine <=> Riboflavin. 2 6,7-Dimethyl-8-(D-ribityl)lumazine <=> Riboflavin + 5-Amino-6-(1-D-ribitylamino)uracil (R00066, EC 2.5.1.9). Catalysed by riboflavin synthase: ribE_2 (MPHO_09840).
Step 8: Riboflavin <=> FMN. ATP + Riboflavin <=> ADP + FMN (R00549, EC 2.7.1.26). Catalysed by riboflavin kinase / FMN adenylyltransferase: ribF (MPHO_13210).
Step 9: FMN <=> FAD. ATP + FMN <=> Diphosphate + FAD (R00161, EC 2.7.7.2). Catalysed by riboflavin kinase / FMN adenylyltransferase: ribF.

## Reaction sequence 13 (genes listed for only part of it)
Step 1: Chorismate <=> Isochorismate (R01717, EC 5.4.4.2). Catalysed by isochorismate synthase: MPHO_54930.
Step 2: Isochorismate <=> 2-Succinyl-5-enolpyruvyl-6-hydroxy-3-cyclohexene-1-carboxylate. Isochorismate + 2-Oxoglutarate <=> 2-Succinyl-5-enolpyruvyl-6-hydroxy-3-cyclohexene-1-carboxylate + CO2 (R08165, EC 2.2.1.9). Catalysed by 2-succinyl-5-enolpyruvyl-6-hydroxy-3-cyclohexene-1-carboxylate synthase: menD (MPHO_47270).
Step 3: 2-Succinyl-5-enolpyruvyl-6-hydroxy-3-cyclohexene-1-carboxylate <=> (1R,6R)-6-Hydroxy-2-succinylcyclohexa-2,4-diene-1-carboxylate. Reaction R08166. No gene is listed for this step.
Step 4: (1R,6R)-6-Hydroxy-2-succinylcyclohexa-2,4-diene-1-carboxylate <=> 2-Succinylbenzoate. 2-Succinylbenzoate + H2O <=> (1R,6R)-6-Hydroxy-2-succinylcyclohexa-2,4-diene-1-carboxylate (R04031, EC 4.2.1.113). Catalysed by o-succinylbenzoate synthase: menC (MPHO_47150).
Step 5: 2-Succinylbenzoate <=> 2-Succinylbenzoyl-CoA. ATP + 2-Succinylbenzoate + CoA <=> AMP + Diphosphate + 2-Succinylbenzoyl-CoA (R04030, EC 6.2.1.26). Catalysed by o-succinylbenzoate---CoA ligase: MPHO_46970.
Step 6: 2-Succinylbenzoyl-CoA <=> 1,4-Dihydroxy-2-naphthoyl-CoA. 2-Succinylbenzoyl-CoA <=> 1,4-Dihydroxy-2-naphthoyl-CoA + H2O (R07263, EC 4.1.3.36). Catalysed by naphthoate synthase: menB (MPHO_47060).
Step 7: 1,4-Dihydroxy-2-naphthoyl-CoA <=> 1,4-Dihydroxy-2-naphthoate. 1,4-Dihydroxy-2-naphthoyl-CoA + H2O <=> 1,4-Dihydroxy-2-naphthoate + CoA (R07262, EC 3.1.2.28). Catalysed by 1,4-dihydroxy-2-naphthoyl-CoA hydrolase: MPHO_05480.
Step 8: 1,4-Dihydroxy-2-naphthoate + all-trans-Polyprenyl diphosphate <=> Demethylmenaquinol. all-trans-Polyprenyl diphosphate + 1,4-Dihydroxy-2-naphthoate <=> Demethylmenaquinol + Diphosphate + CO2 (R10757, EC 2.5.1.74). Catalysed by 1,4-dihydroxy-2-naphthoate polyprenyltransferase: menA (MPHO_46920).
Step 9: Demethylmenaquinol <=> Menaquinol. Demethylmenaquinol + S-Adenosyl-L-methionine <=> Menaquinol + S-Adenosyl-L-homocysteine (R09736, EC 2.1.1.163). Catalysed by demethylmenaquinone methyltransferase / 2-methoxy-6-polyprenyl-1,4-benzoquinol methylase: menG (MPHO_47340).

## Reaction sequence 14 (genes listed for only part of it)
Step 1: D-Glyceraldehyde 3-phosphate + Pyruvate <=> 1-Deoxy-D-xylulose 5-phosphate. Pyruvate + D-Glyceraldehyde 3-phosphate <=> 1-Deoxy-D-xylulose 5-phosphate + CO2 (R05636, EC 2.2.1.7). Catalysed by 1-deoxy-D-xylulose-5-phosphate synthase: dxs (MPHO_12170).
Step 2: 1-Deoxy-D-xylulose 5-phosphate <=> 2-C-Methyl-D-erythritol 4-phosphate. 2-C-Methyl-D-erythritol 4-phosphate + NADP+ <=> 1-Deoxy-D-xylulose 5-phosphate + NADPH + H+ (R05688, EC 1.1.1.267). Catalysed by 1-deoxy-D-xylulose-5-phosphate reductoisomerase: dxr (MPHO_13840).
Step 3: 2-C-Methyl-D-erythritol 4-phosphate <=> 4-(Cytidine 5'-diphospho)-2-C-methyl-D-erythritol. 2-C-Methyl-D-erythritol 4-phosphate + CTP <=> 4-(Cytidine 5'-diphospho)-2-C-methyl-D-erythritol + Diphosphate (R05633, EC 2.7.7.60). Catalysed by 2-C-methyl-D-erythritol 4-phosphate cytidylyltransferase: ispD (MPHO_21480), MPHO_21490.
Step 4: 4-(Cytidine 5'-diphospho)-2-C-methyl-D-erythritol <=> 2-Phospho-4-(cytidine 5'-diphospho)-2-C-methyl-D-erythritol. 4-(Cytidine 5'-diphospho)-2-C-methyl-D-erythritol + ATP <=> 2-Phospho-4-(cytidine 5'-diphospho)-2-C-methyl-D-erythritol + ADP (R05634, EC 2.7.1.148). Catalysed by 4-diphosphocytidyl-2-C-methyl-D-erythritol kinase: ispE (MPHO_27420).
Step 5: 2-Phospho-4-(cytidine 5'-diphospho)-2-C-methyl-D-erythritol <=> 2-C-Methyl-D-erythritol 2,4-cyclodiphosphate. 2-Phospho-4-(cytidine 5'-diphospho)-2-C-methyl-D-erythritol <=> 2-C-Methyl-D-erythritol 2,4-cyclodiphosphate + CMP (R05637, EC 4.6.1.12). Catalysed by 2-C-methyl-D-erythritol 2,4-cyclodiphosphate synthase: ispF (MPHO_43020).
Step 6: 2-C-Methyl-D-erythritol 2,4-cyclodiphosphate <=> 1-Hydroxy-2-methyl-2-butenyl 4-diphosphate. 2-C-Methyl-D-erythritol 2,4-cyclodiphosphate + 2 Reduced ferredoxin <=> 1-Hydroxy-2-methyl-2-butenyl 4-diphosphate + H2O + 2 Oxidized ferredoxin (R08689, EC 1.17.7.1). Catalysed by (E)-4-hydroxy-3-methylbut-2-enyl-diphosphate synthase: ispG (MPHO_13820). Alternatively: 1-Hydroxy-2-methyl-2-butenyl 4-diphosphate + H2O + Oxidized flavodoxin <=> 2-C-Methyl-D-erythritol 2,4-cyclodiphosphate + Reduced flavodoxin (R10859, EC 1.17.7.3). Catalysed by (E)-4-hydroxy-3-methylbut-2-enyl-diphosphate synthase: ispG.
Step 7: 1-Hydroxy-2-methyl-2-butenyl 4-diphosphate <=> Isopentenyl diphosphate. 1-Hydroxy-2-methyl-2-butenyl 4-diphosphate + 2 Reduced ferredoxin + 2 H+ <=> Isopentenyl diphosphate + 2 Oxidized ferredoxin + H2O (R05884, EC 1.17.7.4). Catalysed by 4-hydroxy-3-methylbut-2-en-1-yl diphosphate reductase: ispH (MPHO_25770).
Step 8: Isopentenyl diphosphate <=> Dimethylallyl diphosphate. Reaction R01123. No gene is listed for this step.

## Reaction sequence 15 (genes listed for only part of it)
Step 1: L-Aspartate <=> 4-Phospho-L-aspartate. Reaction R00480 (ask), as in step 1 of reaction sequence 5.
Step 2: 4-Phospho-L-aspartate <=> L-Aspartate 4-semialdehyde. Reaction R02291 (asd), as in step 2 of reaction sequence 5.
Step 3: L-Aspartate 4-semialdehyde <=> (2S,4S)-4-Hydroxy-2,3,4,5-tetrahydrodipicolinate. L-Aspartate 4-semialdehyde + Pyruvate <=> (2S,4S)-4-Hydroxy-2,3,4,5-tetrahydrodipicolinate + H2O (R10147, EC 4.3.3.7). Catalysed by 4-hydroxy-tetrahydrodipicolinate synthase: dapA (MPHO_12860), MPHO_25180.
Step 4: (2S,4S)-4-Hydroxy-2,3,4,5-tetrahydrodipicolinate <=> 2,3,4,5-Tetrahydrodipicolinate. 2,3,4,5-Tetrahydrodipicolinate + NAD+ + H2O <=> (2S,4S)-4-Hydroxy-2,3,4,5-tetrahydrodipicolinate + NADH + H+ (R04198, EC 1.17.1.8). Catalysed by 4-hydroxy-tetrahydrodipicolinate reductase: dapB_1 (MPHO_13100), dapB_4 (MPHO_31670). Alternatively: 2,3,4,5-Tetrahydrodipicolinate + NADP+ + H2O <=> (2S,4S)-4-Hydroxy-2,3,4,5-tetrahydrodipicolinate + NADPH + H+ (R04199, EC 1.17.1.8). Catalysed by 4-hydroxy-tetrahydrodipicolinate reductase: dapB_1, dapB_4.
Step 5: 2,3,4,5-Tetrahydrodipicolinate <=> LL-2,6-Diaminoheptanedioate. Reaction R07613. No gene is listed for this step.
Step 6: LL-2,6-Diaminoheptanedioate <=> meso-2,6-Diaminoheptanedioate (R02735, EC 5.1.1.7). Catalysed by diaminopimelate epimerase: dapF (MPHO_12560).
Step 7: meso-2,6-Diaminoheptanedioate <=> L-Lysine. meso-2,6-Diaminoheptanedioate <=> L-Lysine + CO2 (R00451, EC 4.1.1.20). Catalysed by diaminopimelate decarboxylase: lysA_1 (MPHO_23220), lysA_2 (MPHO_27290).

## Reaction sequence 16 (genes listed for only part of it)
Step 1: Chorismate <=> Anthranilate. Chorismate + Ammonia <=> Anthranilate + Pyruvate + H2O (R00985, EC 4.1.3.27). Catalysed by anthranilate synthase component I: trpE (MPHO_02820). Alternatively: Chorismate + L-Glutamine <=> Anthranilate + Pyruvate + L-Glutamate (R00986, EC 4.1.3.27). Catalysed by anthranilate synthase component I: trpE.
Step 2: Anthranilate <=> N-(5-Phospho-D-ribosyl)anthranilate. Reaction R01073. No gene is listed for this step.
Step 3: N-(5-Phospho-D-ribosyl)anthranilate <=> 1-(2-Carboxyphenylamino)-1-deoxy-D-ribulose 5-phosphate (R03509, EC 5.3.1.24). Catalysed by phosphoribosyl isomerase A: priA_1.
Step 4: 1-(2-Carboxyphenylamino)-1-deoxy-D-ribulose 5-phosphate <=> Indoleglycerol phosphate. 1-(2-Carboxyphenylamino)-1-deoxy-D-ribulose 5-phosphate <=> Indoleglycerol phosphate + CO2 + H2O (R03508, EC 4.1.1.48). Catalysed by indole-3-glycerol phosphate synthase: trpC (MPHO_02840).
Step 5: Indoleglycerol phosphate <=> L-Tryptophan. L-Serine + Indoleglycerol phosphate <=> L-Tryptophan + D-Glyceraldehyde 3-phosphate + H2O (R02722, EC 4.2.1.20). Catalysed by tryptophan synthase alpha chain: trpA (MPHO_02860); tryptophan synthase beta chain: trpB (MPHO_02850).

## Reaction sequence 17 (genes listed for only part of it)
Step 1: Acetyl-CoA + Oxaloacetate <=> Citrate. Citrate + CoA <=> Acetyl-CoA + H2O + Oxaloacetate (R00351, EC 2.3.3.1, 2.3.3.5). Catalysed by citrate synthase: gltA (MPHO_29430), citA (MPHO_29470), gltA1 (MPHO_42760).
Step 2: Citrate <=> cis-Aconitate. Citrate <=> cis-Aconitate + H2O (R01325, EC 4.2.1.3). Catalysed by aconitate hydratase: MPHO_09190.
Step 3: cis-Aconitate <=> Isocitrate. Isocitrate <=> cis-Aconitate + H2O (R01900, EC 4.2.1.3). Catalysed by aconitate hydratase: MPHO_09190.
Step 4: Isocitrate <=> Glyoxylate. Isocitrate <=> Succinate + Glyoxylate (R00479, EC 4.1.3.1). Catalysed by isocitrate/methylisocitrate lyase: aceA (MPHO_06330), MPHO_46270.
Step 5: Acetyl-CoA + Glyoxylate <=> (S)-Malate. (S)-Malate + CoA <=> Acetyl-CoA + H2O + Glyoxylate (R00472, EC 2.3.3.9). Catalysed by malate synthase: glcB (MPHO_05370).
Step 6: (S)-Malate <=> Oxaloacetate. Reaction R00342. No gene is listed for this step.

## Reaction sequence 18 (genes listed for only part of it)
Step 1: D-Glucose 1-phosphate <=> ADP-glucose. ATP + D-Glucose 1-phosphate <=> Diphosphate + ADP-glucose (R00948, EC 2.7.7.27). Catalysed by glucose-1-phosphate adenylyltransferase: glgC_1 (MPHO_24550), glgC_2 (MPHO_39640).
Step 2: ADP-glucose <=> Amylose. Reaction R02421. No gene is listed for this step.
Step 3: Amylose <=> Starch (R02110, EC 2.4.1.18). Catalysed by 1,4-alpha-glucan branching enzyme: glgB (MPHO_22840); 1,4-alpha-glucan branching enzyme: MPHO_01830.
Step 4: Starch <=> Maltodextrin. Starch + n H2O <=> (n+1) Maltodextrin (R11261, EC 3.2.1.68). Catalysed by isoamylase: glgX_1 (MPHO_02400), glgX_2 (MPHO_52070).
Step 5: Maltodextrin <=> 1-alpha-D-[(1->4)-alpha-D-Glucosyl](n-1)-alpha-D-glucopyranoside (R01824, EC 5.4.99.15). Catalysed by (1->4)-alpha-D-glucan 1-alpha-D-glucosylmutase: treY (MPHO_02390).
Step 6: 1-alpha-D-[(1->4)-alpha-D-Glucosyl](n-1)-alpha-D-glucopyranoside <=> alpha,alpha-Trehalose. 1-alpha-D-[(1->4)-alpha-D-Glucosyl](n-1)-alpha-D-glucopyranoside + H2O <=> alpha,alpha-Trehalose + Maltodextrin (R11256, EC 3.2.1.141). Catalysed by maltooligosyltrehalose trehalohydrolase: treZ (MPHO_02380).

## Reaction sequence 19 (genes listed for only part of it)
Step 1: Ammonia <=> L-Glutamine. ATP + L-Glutamate + Ammonia <=> ADP + Orthophosphate + L-Glutamine (R00253, EC 6.3.1.2). Catalysed by glutamine synthetase: glnN (MPHO_06810), glnA_1 (MPHO_17930), glnA_2 (MPHO_17990), glnA_3 (MPHO_20170).
Step 2: L-Glutamine <=> Carbamoyl phosphate. 2 ATP + L-Glutamine + HCO3- + H2O <=> 2 ADP + Orthophosphate + L-Glutamate + Carbamoyl phosphate (R00575, EC 6.3.5.5). Catalysed by carbamoyl-phosphate synthase large subunit: carB (MPHO_10100); carbamoyl-phosphate synthase small subunit: carA (MPHO_10110).
Step 3: Carbamoyl phosphate <=> L-Citrulline. Reaction R01398. No gene is listed for this step.
Step 4: L-Citrulline <=> N-(L-Arginino)succinate. Reaction R01954. No gene is listed for this step.
Step 5: N-(L-Arginino)succinate <=> L-Arginine. N-(L-Arginino)succinate <=> Fumarate + L-Arginine (R01086, EC 4.3.2.1). Catalysed by argininosuccinate lyase: MPHO_03870.
Step 6: L-Arginine <=> CO2 + Ammonia. L-Arginine + 2 H2O <=> L-Ornithine + CO2 + 2 Ammonia (R13308, EC 3.5.3.27). Catalysed by arginine dihydrolase: MPHO_48360.

## Reaction sequence 20
Step 1: Chorismate <=> Prephenate (R01715, EC 5.4.99.5). Catalysed by chorismate mutase: MPHO_28170, MPHO_28210.
Step 2: Prephenate <=> Phenylpyruvate. Prephenate <=> Phenylpyruvate + H2O + CO2 (R01373, EC 4.2.1.51, 4.2.1.91). Catalysed by cyclohexadienyl dehydratase: MPHO_11600; prephenate dehydratase: pheA (MPHO_39230).
Step 3: Phenylpyruvate <=> L-Phenylalanine. L-Phenylalanine + 2-Oxoglutarate <=> Phenylpyruvate + L-Glutamate (R00694, EC 2.6.1.9). Catalysed by histidinol-phosphate aminotransferase: hisC, MPHO_18270, pat, MPHO_49000.

## Reaction sequence 21
Step 1: Dimethylallyl diphosphate + Isopentenyl diphosphate <=> Geranyl diphosphate. Dimethylallyl diphosphate + Isopentenyl diphosphate <=> Diphosphate + Geranyl diphosphate (R01658, EC 2.5.1.1). Catalysed by geranylgeranyl diphosphate synthase, type I: MPHO_17240.

This pathway is Biosynthesis of secondary metabolites - Mycolicibacterium phocaicum.
KEGG pathway mphu01110
Class: Pathway map
